One subsystem of SRR9220794.asm1 (Gibbons-Lab/2021_microbiome_course_data), a genome-scale metabolic model of an organism or community that the file does not name: 7 reactions and 15 genes.
The model file names no subsystems; reactions are grouped by the subsystem or pathway that their identifiers have in BiGG, VMH, KEGG or MetaCyc, so a group may be only a fragment of its pathway.

1. Cytochrome-c oxidase (2 protons translocated) periplasm, EC 1.9.3.1
   2 Ferrocytochrome C [cytosol] + 4 H+ [cytosol] + 0.5 O2 [cytosol] => 2 Ferricytochrome c [cytosol] + H2O [cytosol] + 2 H+ [periplasm]
   Genes: k141_89_13 and k141_89_14

2. Cytochrome b Cytochrome c electron transfer
   Ferricytochrome c + Ferrocytochrome c C42H53FeN8O6S2 <=> Ferricytochrome b + Ferrocytochrome C  (cytosol)
   Genes: k141_165_2

3. Cytochrome b Menaquinone oxidoreductase
   2 Ferricytochrome b [cytosol] + Menaquinol 8 [cytosol] => 2 Ferrocytochrome c C42H53FeN8O6S2 [cytosol] + 2 H+ [periplasm] + Menaquinone 8 [cytosol]
   Genes: k141_253_26

4. Menaquinone:FAD oxidoreductase
   FADH2 + Menaquinone 8 => FAD + Menaquinol 8  (cytosol)
   Genes: k141_311_69 or k141_61_2 or k141_61_3

5. Menaquinone cytochrome oxidoreductase (periplasmic) 3 proton translocated / 2e-
   2 Ferricytochrome c [cytosol] + H+ [cytosol] + Menaquinol 8 [cytosol] => 2 Ferrocytochrome C [cytosol] + 3 H+ [periplasm] + Menaquinone 8 [cytosol]
   Genes: k141_240_8

6. Formate Dehydrogenase (menaquinone-8) (periplasm) 2 protons, EC 1.2.2.1
   Formate [periplasm] + 3 H+ [cytosol] + Menaquinone 8 [cytosol] => CO2 [periplasm] + 2 H+ [periplasm] + Menaquinol 8 [cytosol]
   Genes: k141_159_4 and k141_159_5

7. Hydrogenase (menaquinone8: 2 protons)
   Hydrogen [cytosol] + 2 H+ [cytosol] + Menaquinone 8 [cytosol] => 2 H+ [extracellular space] + Menaquinol 8 [cytosol]
   Genes: k141_127_9 and k141_245_155 and k141_58_51 and k141_58_69 and k141_58_70

Genes: k141_89_13, k141_89_14, k141_165_2, k141_253_26, k141_240_8, k141_311_69, k141_61_2, k141_61_3, k141_159_4, k141_159_5, k141_127_9, k141_245_155, k141_58_51, k141_58_69, k141_58_70

Subsystem: Energy Metabolism